A KEGG organism pathway
Organism: Candidatus Koribacter versatilis (Prokaryotes > Bacteria > Acidobacteriota > Korobacter) (part 7 of 7)
Derived from the reference map by orthology, which does not show that the pathway is active here.

Further reactions
* Creatinine <=> Creatine. Creatinine + H2O <=> Creatine (R01884, EC 3.5.2.10). Catalysed by creatinine amidohydrolase: Acid345_1632.
* N-Methylhydantoin <=> N-Carbamoylsarcosine. ATP + N-Methylhydantoin + 2 H2O <=> ADP + Orthophosphate + N-Carbamoylsarcosine (R03187, EC 3.5.2.14). Catalysed by N-methylhydantoinase A: Acid345_2039; N-methylhydantoinase B: Acid345_3921.
* L-Glutamate 5-semialdehyde <=> L-Glutamate. L-Glutamate 5-semialdehyde + NAD+ + H2O <=> L-Glutamate + NADH + H+ (R00245, EC 1.2.1.88). Catalysed by 1-pyrroline-5-carboxylate dehydrogenase: Acid345_0400.
* 3'-Phosphoadenylyl sulfate <=> Adenylyl sulfate. 3'-Phosphoadenylyl sulfate + H2O <=> Adenylyl sulfate + Orthophosphate (R00508, EC 3.1.3.7). Catalysed by bifunctional oligoribonuclease and PAP phosphatase NrnA: Acid345_4214.
* D-Galactose <=> D-Tagatose (R13545, EC 5.3.1.4). Catalysed by L-arabinose isomerase: Acid345_0326.
* Arabinan <=> L-Arabinose. Arabinan + H2O <=> Arabinan + L-Arabinose (R01762, EC 3.2.1.55). Catalysed by alpha-L-arabinofuranosidase: Acid345_0328, Acid345_0753.
* Lactose <=> alpha-D-Glucose + D-Galactose. Lactose + H2O <=> alpha-D-Glucose + D-Galactose (R01678, EC 3.2.1.23). Catalysed by beta-galactosidase: Acid345_4484.
* Raffinose <=> Sucrose. Raffinose + H2O <=> D-Galactose + Sucrose (R01103, EC 3.2.1.22). Catalysed by alpha-galactosidase: Acid345_0664, Acid345_0944, Acid345_1677, Acid345_3249.
* Melibiose <=> D-Glucose. Melibiose + H2O <=> D-Galactose + D-Glucose (R01101, EC 3.2.1.22). Catalysed by alpha-galactosidase: Acid345_0664, Acid345_0944, Acid345_1677, Acid345_3249.
* D-Gal alpha 1->6D-Gal alpha 1->6D-Glucose <=> D-Galactose. D-Gal alpha 1->6D-Gal alpha 1->6D-Glucose + H2O <=> D-Galactose + Melibiose (R05549, EC 3.2.1.22). Catalysed by alpha-galactosidase: Acid345_0664, Acid345_0944, Acid345_1677, Acid345_3249.
* Raffinose <=> Stachyose. Stachyose + H2O <=> Raffinose + D-Galactose (R03634, EC 3.2.1.22). Catalysed by alpha-galactosidase: Acid345_0664, Acid345_0944, Acid345_1677, Acid345_3249.
* sn-Glycerol 3-phosphate <=> Glycerone phosphate. sn-Glycerol 3-phosphate + NAD+ <=> Glycerone phosphate + NADH + H+ (R00842, EC 1.1.1.94). Catalysed by glycerol-3-phosphate dehydrogenase (NAD(P)+): Acid345_2137.
* sn-Glycerol 3-phosphate <=> Glycerone phosphate. sn-Glycerol 3-phosphate + NADP+ <=> Glycerone phosphate + NADPH + H+ (R00844, EC 1.1.1.94). Catalysed by glycerol-3-phosphate dehydrogenase (NAD(P)+): Acid345_2137.
* sn-Glycerol 3-phosphate <=> Glycerol. ATP + Glycerol <=> ADP + sn-Glycerol 3-phosphate (R00847, EC 2.7.1.30). Catalysed by glycerol kinase: Acid345_2987.
* sn-Glycerol 3-phosphate <=> Glycerone phosphate. sn-Glycerol 3-phosphate + FAD <=> Glycerone phosphate + FADH2 (R00848, EC 1.1.5.3). Catalysed by glycerol-3-phosphate dehydrogenase: Acid345_3314, Acid345_3694.
* sn-Glycerol 3-phosphate <=> 1-Acyl-sn-glycerol 3-phosphate. Acyl phosphate + sn-Glycerol 3-phosphate <=> 1-Acyl-sn-glycerol 3-phosphate + Orthophosphate (R12241, EC 2.3.1.275). Catalysed by acyl phosphate:glycerol-3-phosphate acyltransferase: Acid345_2138.
* N-Acetyl-D-glucosamine 6-phosphate <=> D-Glucosamine 6-phosphate. N-Acetyl-D-glucosamine 6-phosphate + H2O <=> D-Glucosamine 6-phosphate + Acetate (R02059, EC 3.5.1.25). Catalysed by N-acetylglucosamine-6-phosphate deacetylase: Acid345_2780.
* N-Acetyl-D-glucosamine 6-phosphate <=> N-Acetylmuramic acid 6-phosphate. (R)-Lactate + N-Acetyl-D-glucosamine 6-phosphate <=> N-Acetylmuramic acid 6-phosphate + H2O (R08555, EC 4.2.1.126). Catalysed by N-acetylmuramic acid 6-phosphate etherase: Acid345_2617.
* Lactosylceramide <=> Globotriaosylceramide. H2O + Globotriaosylceramide <=> D-Galactose + Lactosylceramide (R05961, EC 3.2.1.22). Catalysed by alpha-galactosidase: Acid345_0664, Acid345_0944, Acid345_1677, Acid345_3249.
* Globotriaosylceramide <=> Globoside. H2O + Globoside <=> N-Acetyl-D-galactosamine + Globotriaosylceramide (R05963, EC 3.2.1.52). Catalysed by hexosaminidase: Acid345_2735, Acid345_3493.
* GM3 <=> GM2. GM2 + H2O <=> GM3 + N-Acetyl-D-galactosamine (R06004, EC 3.2.1.52). Catalysed by hexosaminidase: Acid345_2735, Acid345_3493.
* 4-Deoxy-L-threo-hex-4-enopyranuronate <=> 5-Dehydro-4-deoxy-D-glucuronate (R13196, EC 4.2.99.25). Catalysed by unsaturated pyranuronate lyase: Acid345_1368.
* CDP-diacylglycerol <=> Phosphatidylglycerophosphate. CDP-diacylglycerol + sn-Glycerol 3-phosphate <=> CMP + Phosphatidylglycerophosphate (R01801, EC 2.7.8.5). Catalysed by CDP-diacylglycerol---glycerol-3-phosphate 3-phosphatidyltransferase: Acid345_0338, Acid345_4113.
* Phosphatidylglycerophosphate <=> Phosphatidylglycerol. Phosphatidylglycerophosphate + H2O <=> Phosphatidylglycerol + Orthophosphate (R02029, EC 3.1.3.27). Catalysed by phosphatidylglycerophosphatase A: Acid345_2142.
* CDP-diacylglycerol + Phosphatidylglycerol <=> Cardiolipin. Phosphatidylglycerol + CDP-diacylglycerol <=> Cardiolipin + CMP (R02030, EC 2.7.8.41). Catalysed by cardiolipin synthase (CMP-forming): Acid345_3995.
* Cardiolipin <=> Phosphatidylglycerol. 2 Phosphatidylglycerol <=> Cardiolipin + Glycerol (R07390, EC 2.7.8.-). Catalysed by cardiolipin synthase A/B: Acid345_0495.
* D-Glucose 6-phosphate <=> D-Glucose. ATP + D-Glucose <=> ADP + D-Glucose 6-phosphate (R00299, EC 2.7.1.2). Catalysed by glucokinase: Acid345_0003, Acid345_0282, Acid345_0651, Acid345_2078, Acid345_3865.
* D-Glucose 6-phosphate <=> D-Fructose 6-phosphate (R00771, EC 5.3.1.9). Catalysed by glucose-6-phosphate isomerase, archaeal: Acid345_0652, Acid345_0653; transaldolase / glucose-6-phosphate isomerase: Acid345_2810.
* D-Glucose 6-phosphate <=> 1D-myo-Inositol 3-phosphate (R07324, EC 5.5.1.4). Catalysed by myo-inositol-1-phosphate synthase: Acid345_2392.
* Lactosylceramide <=> Glucosylceramide. Lactosylceramide + H2O <=> Glucosylceramide + D-Galactose (R03355, EC 3.2.1.23). Catalysed by beta-galactosidase: Acid345_4484.
* Lactosylceramide sulfate <=> Gangliotriaosylceramide-II3 sulfate. Gangliotriaosylceramide-II3 sulfate + H2O <=> Lactosylceramide sulfate + N-Acetyl-D-galactosamine (R12963, EC 3.2.1.52). Catalysed by hexosaminidase: Acid345_2735, Acid345_3493.
* Glutathione <=> Cys-Gly. Glutathione + H2O <=> Cys-Gly + L-Glutamate (R00494, EC 3.4.19.13). Catalysed by gamma-glutamyltranspeptidase / glutathione hydrolase: Acid345_1464, Acid345_3078, Acid345_4599.
* Cys-Gly <=> Glycine + L-Cysteine. Cys-Gly + H2O <=> L-Cysteine + Glycine (R00899, EC 3.4.11.1, 3.4.13.-). Catalysed by leucyl aminopeptidase: Acid345_2102; dipeptidase D: Acid345_1504.
* Glutathione <=> (5-L-Glutamyl)-L-amino acid. Glutathione + L-Amino acid <=> Cys-Gly + (5-L-Glutamyl)-L-amino acid (R01262, EC 2.3.2.2). Catalysed by gamma-glutamyltranspeptidase / glutathione hydrolase: Acid345_1464, Acid345_3078, Acid345_4599.
* R-S-Glutathione <=> R-S-Cysteinylglycine. R-S-Glutathione + H2O <=> R-S-Cysteinylglycine + L-Glutamate (R03916, EC 2.3.2.2). Catalysed by gamma-glutamyltranspeptidase / glutathione hydrolase: Acid345_1464, Acid345_3078, Acid345_4599.
* R-S-Cysteinylglycine <=> S-Substituted L-cysteine. R-S-Cysteinylglycine + H2O <=> S-Substituted L-cysteine + Glycine (R04951, EC 3.4.11.1, 3.4.13.-). Catalysed by leucyl aminopeptidase: Acid345_2102; dipeptidase D: Acid345_1504.
* Glutathione disulfide <=> Glutathione. Hydrogen peroxide + 2 Glutathione <=> Glutathione disulfide + 2 H2O (R00274, EC 1.11.1.9). Catalysed by glutathione peroxidase: Acid345_1872.
* L-Fuculose 1-phosphate <=> Glycerone phosphate. L-Fuculose 1-phosphate <=> Glycerone phosphate + (S)-Lactaldehyde (R02262, EC 4.1.2.17). Catalysed by L-fuculose-phosphate aldolase: Acid345_4482.
* Nitroalkane <=> Nitrite. Ethylnitronate + Oxygen + Reduced FMN <=> Acetaldehyde + Nitrite + FMN + H2O (R00025, EC 1.13.12.16). Catalysed by nitronate monooxygenase: Acid345_3501, Acid345_4298.
* 4-Hydroxy-2-oxoglutarate <=> Glyoxylate. 4-Hydroxy-2-oxoglutarate <=> Pyruvate + Glyoxylate (R00470, EC 4.1.3.16). Catalysed by 4-hydroxy-2-oxoglutarate aldolase: Acid345_2666.
* L-Asparagine <=> L-Aspartate. ATP + L-Aspartate + Ammonia <=> AMP + Diphosphate + L-Asparagine (R00483, EC 6.3.1.1). Catalysed by aspartate--ammonia ligase: Acid345_0576.
* L-Asparagine <=> L-Aspartate. L-Asparagine + H2O <=> L-Aspartate + Ammonia (R00485, EC 3.5.1.1). Catalysed by L-asparaginase / beta-aspartyl-peptidase: Acid345_0550.
* ITP <=> IMP. ITP + H2O <=> IMP + Diphosphate (R00720, EC 3.6.1.66). Catalysed by XTP/dITP diphosphohydrolase: Acid345_2737; nucleoside triphosphate diphosphatase: Acid345_2185.
* ITP <=> IDP. ATP + IDP <=> ADP + ITP (R00722, EC 2.7.4.6). Catalysed by nucleoside-diphosphate kinase: Acid345_3873.
* Ethanol <=> Acetaldehyde. Ethanol + NADP+ <=> Acetaldehyde + NADPH + H+ (R00746, EC 1.1.1.2). Catalysed by alcohol dehydrogenase (NADP+): Acid345_1946.
* Ethanol <=> Acetaldehyde. Ethanol + NAD+ <=> Acetaldehyde + NADH + H+ (R00754, EC 1.1.1.1). Catalysed by acetaldehyde dehydrogenase / alcohol dehydrogenase: Acid345_0379.
* D-Sorbitol <=> D-Fructose. D-Sorbitol + NAD+ <=> D-Fructose + NADH + H+ (R00875, EC 1.1.1.14). Catalysed by L-iditol 2-dehydrogenase: Acid345_1743, Acid345_1744.
* ADP-ribose <=> D-Ribose 5-phosphate. ADP-ribose + H2O <=> AMP + D-Ribose 5-phosphate (R01054, EC 3.6.1.13, 3.6.1.-). Catalysed by ADP-ribose diphosphatase: Acid345_2011.
* Butanal <=> Butanoyl-CoA. Butanal + CoA + NAD+ <=> Butanoyl-CoA + NADH + H+ (R01172, EC 1.2.1.10). Catalysed by acetaldehyde dehydrogenase / alcohol dehydrogenase: Acid345_0379.
* O-Acetyl-L-homoserine <=> L-Homocysteine. O-Acetyl-L-homoserine + Hydrogen sulfide <=> L-Homocysteine + Acetate (R01287, EC 2.5.1.49). Catalysed by O-acetylhomoserine (thiol)-lyase: Acid345_4499.
* Acyl-[acyl-carrier protein] <=> trans-2,3-Dehydroacyl-[acyl-carrier protein]. Acyl-[acyl-carrier protein] + NADP+ <=> trans-2,3-Dehydroacyl-[acyl-carrier protein] + NADPH + H+ (R01404, EC 1.3.1.10). Catalysed by enoyl-[acyl-carrier protein] reductase I: Acid345_3279.
* D-Xylose <=> D-Xylulose (R01432, EC 5.3.1.5). Catalysed by xylose isomerase: Acid345_0903.
* Cob(I)alamin <=> Cobamide coenzyme. ATP + Cob(I)alamin <=> Triphosphate + Cobamide coenzyme (R01492, EC 2.5.1.17). Catalysed by cob(I)alamin adenosyltransferase: Acid345_4474; cob(I)alamin adenosyltransferase: Acid345_4702.
* Pyridoxal <=> Pyridoxine. Pyridoxine + NADP+ <=> Pyridoxal + NADPH + H+ (R01708, EC 1.1.1.65). Catalysed by pyridoxine 4-dehydrogenase: Acid345_0299, Acid345_2253.
* (R)-S-Lactoylglutathione <=> (R)-Lactate. (R)-S-Lactoylglutathione + H2O <=> Glutathione + (R)-Lactate (R01736, EC 3.1.2.6). Catalysed by hydroxyacylglutathione hydrolase: Acid345_1901.
* 2-Keto-D-gluconic acid <=> D-Gluconic acid. D-Gluconic acid + FAD <=> 2-Keto-D-gluconic acid + FADH2 (R01741, EC 1.1.99.3). Catalysed by gluconate 2-dehydrogenase gamma chain: Acid345_2659.
* O-Acetyl-L-homoserine <=> L-Homoserine. Acetyl-CoA + L-Homoserine <=> CoA + O-Acetyl-L-homoserine (R01776, EC 2.3.1.31). Catalysed by homoserine O-acetyltransferase/O-succinyltransferase: Acid345_2278, Acid345_4498.
* D-Glucosamine <=> D-Glucosaminide. D-Glucosamine + D-Glucosaminide <=> D-Glucosaminide + H2O (R01966, EC 3.2.1.165). Catalysed by exo-1,4-beta-D-glucosaminidase: Acid345_1359.
* O-Acetyl-L-homoserine <=> L-Homocysteine. O-Acetyl-L-homoserine + Thiosulfate + Thioredoxin + H+ <=> L-Homocysteine + Sulfite + Thioredoxin disulfide + Acetate (R02026). Catalysed by cystathionine gamma-synthase: Acid345_1913; O-acetylhomoserine (thiol)-lyase: Acid345_4499.
* Mannitol <=> D-Mannitol 1-phosphate. D-Mannitol 1-phosphate + H2O <=> Mannitol + Orthophosphate (R02167, EC 3.1.3.22). Catalysed by mannitol-1-/sugar-/sorbitol-6-phosphatase: Acid345_3929.
* Nicotinamide-beta-riboside <=> Nicotinamide. Nicotinamide-beta-riboside + Orthophosphate <=> Nicotinamide + alpha-D-Ribose 1-phosphate (R02294, EC 2.4.2.1). Catalysed by purine-nucleoside phosphorylase: Acid345_3055.
* Nicotinamide D-ribonucleotide <=> NAD+. NAD+ + H2O <=> AMP + Nicotinamide D-ribonucleotide (R00103, EC 3.6.1.9). Catalysed by nucleoside triphosphate diphosphatase: Acid345_2185.
* Nicotinamide D-ribonucleotide <=> NAD+. ATP + Nicotinamide D-ribonucleotide <=> Diphosphate + NAD+ (R00137, EC 2.7.7.18). Catalysed by nicotinate-nucleotide adenylyltransferase: Acid345_0021.
* Deoxyuridine <=> Uracil. Deoxyuridine + Orthophosphate <=> Uracil + 2-Deoxy-D-ribose 1-phosphate (R02484, EC 2.4.2.1). Catalysed by purine-nucleoside phosphorylase: Acid345_3055.
* beta-D-Fructose 6-phosphate <=> alpha-D-Glucose 6-phosphate. alpha-D-Glucose 6-phosphate <=> beta-D-Fructose 6-phosphate (R02740, EC 5.3.1.9). Catalysed by glucose-6-phosphate isomerase, archaeal: Acid345_0652, Acid345_0653; transaldolase / glucose-6-phosphate isomerase: Acid345_2810.
* 2-Deoxy-D-ribose 5-phosphate <=> D-Glyceraldehyde 3-phosphate. 2-Deoxy-D-ribose 5-phosphate <=> D-Glyceraldehyde 3-phosphate + Acetaldehyde (R01066, EC 4.1.2.4). Catalysed by deoxyribose-phosphate aldolase: Acid345_3057.
* 3-Oxoacyl-[acyl-carrier protein] <=> (3R)-3-Hydroxyacyl-[acyl-carrier protein]. (3R)-3-Hydroxyacyl-[acyl-carrier protein] + NADP+ <=> 3-Oxoacyl-[acyl-carrier protein] + NADPH + H+ (R02767, EC 1.1.1.100). Catalysed by 3-oxoacyl-[acyl-carrier protein] reductase: Acid345_0026, Acid345_0122, Acid345_0265, Acid345_1374.
* (3R)-3-Hydroxyacyl-[acyl-carrier protein] <=> trans-2,3-Dehydroacyl-[acyl-carrier protein]. (3R)-3-Hydroxyacyl-[acyl-carrier protein] <=> trans-2,3-Dehydroacyl-[acyl-carrier protein] + H2O (R10208, EC 4.2.1.59). Catalysed by 3-hydroxyacyl-[acyl-carrier-protein] dehydratase: Acid345_0236.
* UDP-N-acetylmuramoyl-L-alanine <=> UDP-N-acetylmuramoyl-L-alanyl-D-glutamate. ATP + UDP-N-acetylmuramoyl-L-alanine + D-Glutamate <=> ADP + Orthophosphate + UDP-N-acetylmuramoyl-L-alanyl-D-glutamate (R02783, EC 6.3.2.9). Catalysed by UDP-N-acetylmuramoylalanine--D-glutamate ligase: Acid345_3631.
* UDP-N-acetylmuramoyl-L-alanyl-gamma-D-glutamyl-L-lysine <=> UDPMurNAc(oyl-L-Ala-D-gamma-Glu-L-Lys-D-Ala-D-Ala). ATP + UDP-N-acetylmuramoyl-L-alanyl-gamma-D-glutamyl-L-lysine + D-Alanyl-D-alanine <=> ADP + Orthophosphate + UDPMurNAc(oyl-L-Ala-D-gamma-Glu-L-Lys-D-Ala-D-Ala) (R04573, EC 6.3.2.10). Catalysed by UDP-N-acetylmuramoyl-tripeptide--D-alanyl-D-alanine ligase: Acid345_3633.
* UDPMurNAc(oyl-L-Ala-D-gamma-Glu-L-Lys-D-Ala-D-Ala) <=> MurAc(oyl-L-Ala-D-gamma-Glu-L-Lys-D-Ala-D-Ala)-diphospho-undecaprenol. UDPMurNAc(oyl-L-Ala-D-gamma-Glu-L-Lys-D-Ala-D-Ala) + di-trans,poly-cis-Undecaprenyl phosphate <=> UMP + MurAc(oyl-L-Ala-D-gamma-Glu-L-Lys-D-Ala-D-Ala)-diphospho-undecaprenol (R05629, EC 2.7.8.13). Catalysed by phospho-N-acetylmuramoyl-pentapeptide-transferase: Acid345_3632.
* MurAc(oyl-L-Ala-D-gamma-Glu-L-Lys-D-Ala-D-Ala)-diphospho-undecaprenol <=> Undecaprenyl-diphospho-N-acetylmuramoyl-(N-acetylglucosamine)-L-alanyl-gamma-D-glutamyl-L-lysyl-D-alanyl-D-alanine. MurAc(oyl-L-Ala-D-gamma-Glu-L-Lys-D-Ala-D-Ala)-diphospho-undecaprenol + UDP-N-acetyl-alpha-D-glucosamine <=> Undecaprenyl-diphospho-N-acetylmuramoyl-(N-acetylglucosamine)-L-alanyl-gamma-D-glutamyl-L-lysyl-D-alanyl-D-alanine + UDP (R05662, EC 2.4.1.227). Catalysed by UDP-N-acetylglucosamine--N-acetylmuramyl-(pentapeptide) pyrophosphoryl-undecaprenol N-acetylglucosamine transferase: Acid345_3629.
* XTP <=> Xanthosine 5'-phosphate. XTP + H2O <=> Xanthosine 5'-phosphate + Diphosphate (R02720, EC 3.6.1.66). Catalysed by XTP/dITP diphosphohydrolase: Acid345_2737.
* Pantetheine <=> Pantetheine 4'-phosphate. ATP + Pantetheine <=> ADP + Pantetheine 4'-phosphate (R02971, EC 2.7.1.33). Catalysed by type III pantothenate kinase: Acid345_0136.
* 3-Mercaptolactate <=> Mercaptopyruvate. 3-Mercaptolactate + NAD+ <=> Mercaptopyruvate + NADH + H+ (R03104, EC 1.1.1.27). Catalysed by L-lactate dehydrogenase: Acid345_1483.
* UDP-N-acetylmuramoyl-L-alanine <=> UDP-N-acetylmuramate. ATP + UDP-N-acetylmuramate + L-Alanine <=> ADP + Orthophosphate + UDP-N-acetylmuramoyl-L-alanine (R03193, EC 6.3.2.8). Catalysed by UDP-N-acetylmuramate--alanine ligase: Acid345_3628.
* O-Acetyl-L-homoserine <=> L-Cystathionine. O-Acetyl-L-homoserine + L-Cysteine <=> L-Cystathionine + Acetate (R03217, EC 2.5.1.48). Catalysed by cystathionine gamma-synthase: Acid345_1913.
* 2',3'-Cyclic AMP <=> 3'-AMP. 2',3'-Cyclic AMP + H2O <=> 3'-AMP (R03537, EC 3.1.4.16). Catalysed by 2',3'-cyclic-nucleotide 2'-phosphodiesterase: Acid345_1987.
* 2',3'-Cyclic UMP <=> 3'-UMP. 2',3'-Cyclic UMP + H2O <=> 3'-UMP (R03538, EC 3.1.4.16). Catalysed by 2',3'-cyclic-nucleotide 2'-phosphodiesterase: Acid345_1987.
* Carbamate <=> Carbamoyl phosphate. ATP + Carbamate <=> ADP + Carbamoyl phosphate (R01395, EC 2.7.2.2, 6.3.5.5). Catalysed by carbamate kinase: Acid345_1820; carbamoyl-phosphate synthase large subunit: Acid345_2197, Acid345_3820; carbamoyl-phosphate synthase small subunit: Acid345_2194.
* D-Allose 6-phosphate <=> D-Allulose 6-phosphate (R09030, EC 5.3.1.6). Catalysed by ribose 5-phosphate isomerase B: Acid345_1263, Acid345_2809.
* Hydrogen selenide <=> Selenophosphoric acid. ATP + Hydrogen selenide + H2O <=> AMP + Selenophosphoric acid + Orthophosphate (R03595, EC 2.7.9.3). Catalysed by selenide, water dikinase: Acid345_0099.
* Selenophosphoric acid <=> L-Selenocysteinyl-tRNA(Sec). L-Seryl-tRNA(Sec) + Selenophosphoric acid <=> L-Selenocysteinyl-tRNA(Sec) + Orthophosphate (R08219, EC 2.9.1.1). Catalysed by L-seryl-tRNA(Ser) seleniumtransferase: Acid345_4521.
* Phylloquinone <=> Phylloquinol. Phylloquinone + NADH + H+ <=> Phylloquinol + NAD+ (R03816, EC 1.6.5.2). Catalysed by NAD(P)H dehydrogenase (quinone): Acid345_2806.
* Glutaminyl-tRNA <=> L-Glutamyl-tRNA(Gln). Glutaminyl-tRNA + L-Glutamate + Orthophosphate + ADP <=> L-Glutamyl-tRNA(Gln) + L-Glutamine + ATP + H2O (R03905, EC 6.3.5.7). Catalysed by aspartyl-tRNA(Asn)/glutamyl-tRNA(Gln) amidotransferase subunit A: Acid345_0501; aspartyl-tRNA(Asn)/glutamyl-tRNA(Gln) amidotransferase subunit B: Acid345_4716; aspartyl-tRNA(Asn)/glutamyl-tRNA(Gln) amidotransferase subunit C: Acid345_0499.
* L-Glutamyl-tRNA(Gln) <=> L-Glutamate. ATP + L-Glutamate + tRNA(Gln) <=> AMP + Diphosphate + L-Glutamyl-tRNA(Gln) (R03651, EC 6.1.1.24). Catalysed by nondiscriminating glutamyl-tRNA synthetase: Acid345_0051.
* 2',3'-Cyclic CMP <=> 3'-CMP. 2',3'-Cyclic CMP + H2O <=> 3'-CMP (R03929, EC 3.1.4.16). Catalysed by 2',3'-cyclic-nucleotide 2'-phosphodiesterase: Acid345_1987.
* Globoside <=> alpha-D-Galactosyl-(1->4)-beta-D-galactosyl-(1->4)-beta-D-glucosyl-(1<->1)-ceramide. alpha-D-Galactosyl-(1->4)-beta-D-galactosyl-(1->4)-beta-D-glucosyl-(1<->1)-ceramide + N-Acetyl-D-galactosamine <=> Globoside + H2O (R04184, EC 3.2.1.52). Catalysed by hexosaminidase: Acid345_2735, Acid345_3493.
* alpha-D-Galactosyl-(1->4)-beta-D-galactosyl-(1->4)-beta-D-glucosyl-(1<->1)-ceramide <=> Lactosylceramide. alpha-D-Galactosyl-(1->4)-beta-D-galactosyl-(1->4)-beta-D-glucosyl-(1<->1)-ceramide + H2O <=> D-Galactose + Lactosylceramide (R03618, EC 3.2.1.22). Catalysed by alpha-galactosidase: Acid345_0664, Acid345_0944, Acid345_1677, Acid345_3249.
* O-1-Alk-1-enyl-2-acyl-sn-glycero-3-phosphoethanolamine <=> 1-Alkenyl-2-acylglycerol. O-1-Alk-1-enyl-2-acyl-sn-glycero-3-phosphoethanolamine + H2O <=> 1-Alkenyl-2-acylglycerol + Ethanolamine phosphate (R07381, EC 3.1.4.3). Catalysed by phospholipase C: Acid345_0731, Acid345_3848, Acid345_4181.
* N-Acetyl-D-galactosaminyl-(N-acetylneuraminyl)-D-galactosyl-D-glucosylceramide <=> GM3. N-Acetyl-D-galactosaminyl-(N-acetylneuraminyl)-D-galactosyl-D-glucosylceramide + H2O <=> GM3 + N-Acetyl-D-galactosamine (R04586, EC 3.2.1.52). Catalysed by hexosaminidase: Acid345_2735, Acid345_3493.
* 5-Hydroxykynurenamine <=> 5-Hydroxykynurenine. 5-Hydroxykynurenamine + CO2 <=> 5-Hydroxykynurenine (R04909, EC 4.1.1.28). Catalysed by aromatic-L-amino-acid/L-tryptophan decarboxylase: Acid345_0934, Acid345_1282, Acid345_2160.
* Se-Methyl-L-selenocysteine <=> Methaneselenol. Se-Methyl-L-selenocysteine + H2O <=> Pyruvate + Ammonia + Methaneselenol (R09366, EC 4.4.1.1). Catalysed by cystathionine gamma-lyase: Acid345_1981.
* L-Selenocysteine <=> L-Selenocystathionine. O-Phosphorylhomoserine + L-Selenocysteine <=> L-Selenocystathionine + Orthophosphate (R04944, EC 2.5.1.48). Catalysed by cystathionine gamma-synthase: Acid345_1913.
* L-Selenocystathionine <=> Selenohomocysteine. L-Selenocystathionine + H2O <=> Selenohomocysteine + Ammonia + Pyruvate (R04941, EC 4.4.1.13). Catalysed by cysteine-S-conjugate beta-lyase: Acid345_1980, Acid345_1982, Acid345_2499.
* Selenohomocysteine <=> L-Selenomethionine. Selenohomocysteine + 5-Methyltetrahydropteroyltri-L-glutamate <=> L-Selenomethionine + Tetrahydropteroyltri-L-glutamate (R09365, EC 2.1.1.13). Catalysed by 5-methyltetrahydrofolate--homocysteine methyltransferase: Acid345_1847, Acid345_1848; methionine synthase / methylenetetrahydrofolate reductase (NADH): Acid345_3426.
* L-Selenomethionine <=> Methaneselenol. L-Selenomethionine + H2O <=> Methaneselenol + Ammonia + 2-Oxobutanoate (R04770, EC 4.4.1.1). Catalysed by cystathionine gamma-lyase: Acid345_1981.
* L-Selenomethionine <=> Selenomethionyl-tRNA(Met). ATP + L-Selenomethionine + tRNA(Met) <=> AMP + Diphosphate + Selenomethionyl-tRNA(Met) (R04773, EC 6.1.1.10). Catalysed by methionyl-tRNA synthetase: Acid345_2030.
* L-Selenocysteine <=> L-Selenocystathionine. O-Succinyl-L-homoserine + L-Selenocysteine <=> L-Selenocystathionine + Succinate (R04946, EC 2.5.1.48). Catalysed by cystathionine gamma-synthase: Acid345_1913.
* D-Urobilinogen <=> Bilirubin beta-diglucuronide. Bilirubin beta-diglucuronide + 2 H2O + 3 Reduced acceptor <=> D-Urobilinogen + 2 D-Glucuronate + 3 Acceptor (R04979, EC 3.2.1.31). Catalysed by beta-glucuronidase: Acid345_0579.
* GA2 <=> Lactosylceramide. GA2 + H2O <=> Lactosylceramide + N-Acetyl-D-galactosamine (R03492, EC 3.2.1.52). Catalysed by hexosaminidase: Acid345_2735, Acid345_3493.
* 2',3'-Cyclic GMP <=> Guanosine 3'-phosphate. 2',3'-Cyclic GMP + H2O <=> Guanosine 3'-phosphate (R05135, EC 3.1.4.16). Catalysed by 2',3'-cyclic-nucleotide 2'-phosphodiesterase: Acid345_1987.
* trans-3-Chloroallyl aldehyde <=> trans-3-Chloro-2-propene-1-ol. trans-3-Chloro-2-propene-1-ol + NAD+ <=> trans-3-Chloroallyl aldehyde + NADH + H+ (R05233, EC 1.1.1.1). Catalysed by acetaldehyde dehydrogenase / alcohol dehydrogenase: Acid345_0379.
* cis-3-Chloroallyl aldehyde <=> cis-3-Chloro-2-propene-1-ol. cis-3-Chloro-2-propene-1-ol + NAD+ <=> cis-3-Chloroallyl aldehyde + NADH + H+ (R05234, EC 1.1.1.1). Catalysed by acetaldehyde dehydrogenase / alcohol dehydrogenase: Acid345_0379.
* Chloroacetic acid <=> Glycolate. Chloroacetic acid + H2O <=> Glycolate + Hydrochloric acid (R05287, EC 3.8.1.2). Catalysed by 2-haloacid dehalogenase: Acid345_4292.
* cis-2-Chloro-4-carboxymethylenebut-2-en-1,4-olide <=> 2-Chloromaleylacetate. cis-2-Chloro-4-carboxymethylenebut-2-en-1,4-olide + H2O <=> 2-Chloromaleylacetate (R05511, EC 3.1.1.45). Catalysed by carboxymethylenebutenolidase: Acid345_1173, Acid345_2787.
* L-Allothreonine <=> Glycine. L-Allothreonine <=> Glycine + Acetaldehyde (R06171, EC 4.1.2.48). Catalysed by threonine aldolase: Acid345_2367.
* 4-Fluoromuconolactone <=> 2-Maleylacetate. 4-Fluoromuconolactone + H2O <=> 2-Maleylacetate + Hydrofluoric acid (R08121, EC 3.1.1.45). Catalysed by carboxymethylenebutenolidase: Acid345_1173, Acid345_2787.
* Linamarin <=> Acetone cyanohydrin. Linamarin + H2O <=> Acetone cyanohydrin + beta-D-Glucose (R10040, EC 3.2.1.21). Catalysed by beta-glucosidase: Acid345_0530, Acid345_2110, Acid345_2378, Acid345_3246, Acid345_4061, Acid345_4152; beta-glucosidase: Acid345_4014.
* (S)-2-Aminobutanoate <=> 2-Oxobutanoate. (S)-2-Aminobutanoate + 2-Oxoglutarate <=> 2-Oxobutanoate + L-Glutamate (R10991, EC 2.6.1.42). Catalysed by branched-chain amino acid aminotransferase: Acid345_0712.
* Isomaltose <=> D-Glucose. Isomaltose + H2O <=> alpha-D-Glucose + D-Glucose (R01718, EC 3.2.1.10). Catalysed by oligo-1,6-glucosidase: Acid345_2519.
* H. pylori KDO2-lipid IVA <=> Stearoyl-KDO2-lipid IVA. Octadecanoyl-[acyl-carrier protein] + H. pylori KDO2-lipid IVA <=> Stearoyl-KDO2-lipid IVA + Acyl-carrier protein (R12193, EC 2.3.1.-). Catalysed by Kdo2-lipid IVA lauroyltransferase/acyltransferase: Acid345_2346.
* Acyl-[acyl-carrier protein] <=> Acyl phosphate. Acyl-[acyl-carrier protein] + Orthophosphate <=> Acyl phosphate + Acyl-carrier protein (R12240, EC 2.3.1.274). Catalysed by phosphate acyltransferase: Acid345_4145.
* Daidzin <=> Daidzein. Daidzin + H2O <=> Daidzein + beta-D-Glucose (R13051, EC 3.2.1.21). Catalysed by beta-glucosidase: Acid345_0530, Acid345_2110, Acid345_2378, Acid345_3246, Acid345_4061, Acid345_4152; beta-glucosidase: Acid345_4014.
* Acyl-[acyl-carrier protein] + Malonyl-[acyl-carrier protein] <=> 3-Oxoacyl-[acyl-carrier protein] + CO2 + Acyl-carrier protein (R02768, EC 2.3.1.179). Catalysed by 3-oxoacyl-[acyl-carrier-protein] synthase II: Acid345_2370, Acid345_4506.

Other genes on the map
* Acid345_1299: ATP synthase F0 subcomplex A subunit [K02108]
* Acid345_4336: H+-transporting two-sector ATPase, B/B' subunit [K02109]
* Acid345_4337: H+-transporting two-sector ATPase, B/B' subunit [K02109]
* Acid345_1300: ATP synthase F0 subcomplex C subunit [K02110]
* Acid345_4334: ATP synthase F1 subcomplex alpha subunit [K02111; EC 7.1.2.2, 7.2.2.1]
* Acid345_4332: ATP synthase F1 subcomplex beta subunit [K02112; EC 7.1.2.2, 7.2.2.1]
* Acid345_4335: ATP synthase F1 subcomplex delta subunit [K02113]
* Acid345_4331: ATP synthase F1 subcomplex epsilon subunit [K02114]
* Acid345_4333: ATP synthase F1 subcomplex gamma subunit [K02115]
* Acid345_0438: Cytochrome-c oxidase [K02274; EC 7.1.1.9]
* Acid345_2995: Cytochrome-c oxidase [K02274; EC 7.1.1.9]
* Acid345_0437: cytochrome c oxidase, subunit II [K02275; EC 7.1.1.9]
* Acid345_0884: cytochrome c oxidase, subunit II [K02275; EC 7.1.1.9]
* Acid345_2996: cytochrome c oxidase, subunit II [K02275; EC 7.1.1.9]
* Acid345_0439: cytochrome c oxidase subunit III [K02276; EC 7.1.1.9]
* Acid345_0440: cytochrome c oxidase subunit III [K02276; EC 7.1.1.9]
* Acid345_2023: Heme/copper-type cytochrome/quinol oxidase subunit 3-like protein [K02276; EC 7.1.1.9]
* Acid345_2994: cytochrome c oxidase, subunit III [K02276; EC 7.1.1.9]
* Acid345_0441: hypothetical protein [K02277; EC 7.1.1.9]
* Acid345_2993: Caa(3)-type oxidase, subunit IV [K02277; EC 7.1.1.9]
* Acid345_2909: glucosamine/galactosamine-6-phosphate isomerase [K02564; EC 3.5.99.6]
* Acid345_4721: glycosyl transferase, family 9 [K02841; EC 2.4.99.23]
* Acid345_3802: glycosyl transferase, family 9 [K02849; EC 2.4.99.25]
* Acid345_2669: Monofunctional biosynthetic peptidoglycan transglycosylase [K03814; EC 2.4.99.28]
* Acid345_2526: NADH dehydrogenase [K03885; EC 1.6.5.9]
* Acid345_0931: penicillin-binding protein, transpeptidase [K05364]
* Acid345_1065: Penicillin-binding protein 1A [K05365; EC 2.4.99.28, 3.4.16.4]
* Acid345_4231: Penicillin-binding protein 1A [K05366; EC 2.4.99.28, 3.4.16.4]
* Acid345_1465: peptidoglycan glycosyltransferase [K05515; EC 3.4.16.4]
* Acid345_4495: D-Ala-D-Ala carboxypeptidase [K07259; EC 3.4.16.4, 3.4.21.-]
* Acid345_3829: cytochrome c, class I [K08738]
* Acid345_0760: cytochrome c, class I [K08906]
* Acid345_2714: cytochrome c, class I [K08906]
* Acid345_3975: glycosyl transferase, family 39 [K14340; EC 2.4.1.-]
* Acid345_0491: hypothetical protein [K16937; EC 1.8.5.2]
* Acid345_0319: ASPIC/UnbV [K21162]
* Acid345_0425: conserved hypothetical protein [K21162]
* Acid345_0824: ASPIC/UnbV [K21162]
* Acid345_0909: ASPIC/UnbV [K21162]
* Acid345_0919: ASPIC/UnbV [K21162]
* Acid345_0920: ASPIC/UnbV [K21162]
* Acid345_1684: ASPIC/UnbV [K21162]
* Acid345_1690: Integrin-like protein [K21162]
* Acid345_1617: phosphoesterase [K21302; EC 3.1.3.64]
* Acid345_1816: phosphoesterase [K21302; EC 3.1.3.64]
* Acid345_4097: phosphoesterase [K21302; EC 3.1.3.64]
* Acid345_4401: phosphoesterase [K21302; EC 3.1.3.64]
* Acid345_2616: beta-lactamase [K21469; EC 3.4.16.4]

This pathway is Metabolic pathways - Candidatus Koribacter versatilis.
KEGG pathway aba01100

Modules complete in this genome
* Valine/isoleucine biosynthesis, pyruvate => valine / 2-oxobutanoate => isoleucine (M00019)
* Cysteine biosynthesis, serine => cysteine (M00021)
* Shikimate pathway, phosphoenolpyruvate + erythrose-4P => chorismate (M00022)
* Tryptophan biosynthesis, chorismate => tryptophan (M00023)
* Ornithine biosynthesis, glutamate => ornithine (M00028)
* Adenine ribonucleotide biosynthesis, IMP => ADP,ATP (M00049)
* Guanine ribonucleotide biosynthesis, IMP => GDP,GTP (M00050)
* Pyrimidine ribonucleotide biosynthesis, UMP => UDP/UTP,CDP/CTP (M00052)
* beta-Oxidation, acyl-CoA synthesis (M00086)
* CMP-KDO biosynthesis, ribulose-5P => CMP-KDO (M00063)
* ADP-LDmanHep biosynthesis, sedoheptulose-7P => ADP-LDmanHep (M00064)
* Histidine degradation, histidine => N-formiminoglutamate => glutamate (M00045)
* NADH:quinone oxidoreductase, prokaryotes (M00144)
* Citrate cycle, first carbon oxidation, oxaloacetate => 2-oxoglutarate (M00010)
* Citrate cycle, second carbon oxidation, 2-oxoglutarate => oxaloacetate (M00011)
* Glyoxylate cycle (M00012)
* Glycolysis, core module involving three-carbon compounds (M00002)
* Gluconeogenesis, oxaloacetate => fructose-6P (M00003)
* Pentose phosphate pathway (Pentose phosphate cycle) (M00004)
* PRPP biosynthesis, ribose-5P => PRPP (M00005)
* Pentose phosphate pathway, oxidative phase, glucose-6P => ribulose-5P (M00006)
* Glycolysis (Embden-Meyerhof pathway), glucose => pyruvate (M00001)
* NAD biosynthesis, aspartate => quinolinate => NAD (M00115)
* Pentose phosphate pathway, non-oxidative phase, fructose-6P => ribose-5P (M00007)
* Citrate cycle (TCA cycle, Krebs cycle) (M00009)
* Proline biosynthesis, glutamate => proline (M00015)
* Methionine biosynthesis, aspartate => homoserine => methionine (M00017)
* Threonine biosynthesis, aspartate => homoserine => threonine (M00018)
* Coenzyme A biosynthesis, pantothenate => CoA (M00120)
* Cytochrome c oxidase, prokaryotes (M00155)
* Glycine cleavage system (M00621)
* Galactose degradation, Leloir pathway, galactose => alpha-D-glucose-1P (M00632)
* UDP-Gal biosynthesis, Gal => UDP-Gal (M00554)
* Isoleucine biosynthesis, threonine => 2-oxobutanoate => isoleucine (M00570)
* F-type ATPase, prokaryotes and chloroplasts (M00157)
* Leucine biosynthesis, 2-oxoisovalerate => 2-oxoisocaproate (M00432)
* Fatty acid biosynthesis, initiation (M00082)
* Fatty acid biosynthesis, elongation (M00083)
* CAM (Crassulacean acid metabolism), dark (M00168)
* Pyruvate oxidation, pyruvate => acetyl-CoA (M00307)
* Phosphatidylethanolamine (PE) biosynthesis, PA => PS => PE (M00093)
* Arginine biosynthesis, ornithine => arginine (M00844)
* Lipoic acid biosynthesis, plants and bacteria, octanoyl-ACP => dihydrolipoyl-E2/H (M00881)
* Proline degradation, proline => glutamate (M00970)
* Proline metabolism (M00972)
* Heme biosynthesis, bacteria, glutamyl-tRNA => coproporphyrin III => heme (M00926)
* UDP-GlcNAc biosynthesis, prokaryotes, Fru-6P => UDP-GlcNAc (M00909)
* Pyridoxal phosphate biosynthesis, R5P + glyceraldehyde-3P + glutamine => pyridoxal-P (M00916)
* UDP-MurNAc biosynthesis, Fru-6P => UDP-MurNAc (M00995)
* GDP-L-Fuc biosynthesis, GDP-Man => GDP-L-Fuc (M01016)
* PreQ1 biosynthesis, GTP => 7-Aminomethyl-7-deazaguanine (M00988)
* UDP-ManNAc3NAcA biosynthesis, UDP-GlcNAc => UDP-ManNAc3NAcA (M01035)
* Methylcitrate cycle (M00982)

Related pathways
* Glycolysis / Gluconeogenesis; Citrate cycle (TCA cycle); Pentose phosphate pathway; Pentose and glucuronate interconversions; Fructose and mannose metabolism; Galactose metabolism; Ascorbate and aldarate metabolism; Fatty acid biosynthesis; Fatty acid degradation; Mycolic acid biosynthesis; Ubiquinone and other terpenoid-quinone biosynthesis; Oxidative phosphorylation; Arginine biosynthesis; Purine metabolism; Pyrimidine metabolism; Alanine, aspartate and glutamate metabolism; Glycine, serine and threonine metabolism; Monobactam biosynthesis; Cysteine and methionine metabolism; Valine, leucine and isoleucine degradation; Valine, leucine and isoleucine biosynthesis; Lysine biosynthesis; Lysine degradation; Penicillin and cephalosporin biosynthesis; Arginine and proline metabolism; Carbapenem biosynthesis; Histidine metabolism; Tyrosine metabolism; Phenylalanine metabolism; Chlorocyclohexane and chlorobenzene degradation; Benzoate degradation; Fluorobenzoate degradation; Tryptophan metabolism; Phenylalanine, tyrosine and tryptophan biosynthesis; Novobiocin biosynthesis; Phenazine biosynthesis; beta-Alanine metabolism; Taurine and hypotaurine metabolism; Selenocompound metabolism; Cyanoamino acid metabolism; D-Amino acid metabolism; Glutathione metabolism; Starch and sucrose metabolism; Other glycan degradation; Amino sugar and nucleotide sugar metabolism; Streptomycin biosynthesis; Polyketide sugar unit biosynthesis; Acarbose and validamycin biosynthesis; Lipopolysaccharide biosynthesis; O-Antigen nucleotide sugar biosynthesis; Exopolysaccharide biosynthesis; Peptidoglycan biosynthesis; Teichoic acid biosynthesis; Glycerolipid metabolism; Inositol phosphate metabolism; Glycerophospholipid metabolism; alpha-Linolenic acid metabolism; Sphingolipid metabolism; Pyruvate metabolism; Xylene degradation; Toluene degradation; Chloroalkane and chloroalkene degradation; Naphthalene degradation; Aminobenzoate degradation; Glyoxylate and dicarboxylate metabolism; Propanoate metabolism; Styrene degradation; Butanoate metabolism; C5-Branched dibasic acid metabolism; One carbon pool by folate; Methane metabolism; Carbon fixation by Calvin cycle; Other carbon fixation pathways; Thiamine metabolism; Riboflavin metabolism; Vitamin B6 metabolism; Nicotinate and nicotinamide metabolism; Pantothenate and CoA biosynthesis; Biotin metabolism; Lipoic acid metabolism; Folate biosynthesis; Porphyrin metabolism; Terpenoid backbone biosynthesis; Limonene degradation; Carotenoid biosynthesis; Pinene, camphor and geraniol degradation; Sesquiterpenoid and triterpenoid biosynthesis; Nitrogen metabolism; Sulfur metabolism; Degradation of flavonoids; Biosynthesis of various plant secondary metabolites
